SRR9220375.asm1 (Gibbons-Lab/2021_microbiome_course_data): Sulfur metabolism
Organism: an organism or community that the file does not name
6 reactions and 7 genes.
The model file names no subsystems; reactions are grouped by the subsystem or pathway that their identifiers have in BiGG, VMH, KEGG or MetaCyc, so a group may be only a fragment of its pathway.

reaction | equation | compartment | EC | gene rule | PMID
APSR: Adenosine 5'-phosphosulfate reductase; | Adenosine 5'-phosphosulfate + Reduced thioredoxin → AMP + 2 H+ + Sulfite + Oxidized thioredoxin | cytosol | 1.8.4.10 | k141_1320_8 or k141_1374_15 or k141_550_312 | -
APSR2: Adenosine 5  phosphosulfate reductase | Adenosine 5'-phosphosulfate + Glutaredoxin (reduced) → AMP + Glutaredoxin (oxidized) + 2 H+ + Sulfite | cytosol | - | k141_203_73 | -
FDMO5: FMNH2 dependent monooxygenase  pentanesulfonate | Reduced FMN + O2 + Pentanesulfonate → FMN C17H19N4O9P + H2O + H+ + Pentanal + Sulfite | cytosol | - | k141_368_552 | -
FDMOtau: FMNH2 dependent monooxygenase | Reduced FMN + O2 + Taurine → Aminoacetaldehyde + FMN C17H19N4O9P + H2O + H+ + Sulfite | cytosol | - | k141_368_552 | -
ALDD31: Aminoacetaldehyde oxidation | Aminoacetaldehyde + H2O + NAD+ ⇌ Glycine + 2 H+ + NADH | cytosol | - | k141_957_58 | -
SULR2pp: Sulfite reductase (menaquinol) periplasmic | 2 H+ [periplasm] + 3 Menaquinol 8 [cytosol] + Sulfite [periplasm] → 3 H2O [periplasm] + Hydrogen sulfide [periplasm] + 3 Menaquinone 8 [cytosol] | several | - | k141_667_2 | -

Genes: k141_957_58, k141_1320_8, k141_1374_15, k141_550_312, k141_203_73, k141_368_552, k141_667_2